One subsystem of blankName (saracardoso/Metabolic_Models), a genome-scale metabolic model of Homo sapiens: 63 reactions and 99 genes.

1. MAR06632, EC 1.1.1.300
   NADP+ + retinol → H+ + NADPH + retinal  (endoplasmic reticulum)
   Genes: RDH11 or DHRS9 or RDH8 or RDH10 or RDH12 or DHRS3
   KEGG R08379; MetaNetX MNXR103440

2. MAR06647, EC 1.2.1.36
   H2O + NAD+ + retinal → 2 H+ + NADH + retinoate  (endoplasmic reticulum)
   Genes: ALDH1A2 or ALDH1A1
   Rhea 16178, 16177; KEGG R02123; MetaNetX MNXR103412

3. MAR06658, EC 1.14.14.1
   H+ + NADPH + O2 + retinoate → 18-hydroxy-all-trans-retinoate + H2O + NADP+  (endoplasmic reticulum)
   Genes: CYP3A43 or CYP2D6 or CYP3A5 or CYP2C18 or CYP2E1 or CYP2J2 or CYP19A1 or CYP1B1 or CYP2C9 or CYP2C8 or CYP1A1 or CYP1A2 or CYP4B1 or CYP2U1 or CYP3A4 or CYP3A7 or CYP2C19 or CYP2S1 or CYP4F11 or CYP4Z1 or CYP4F12 or CYP4X1 or CYP4F8 or CYP2B6 or CYP2F1 or CYP2A13 or CYP2A7 or CYP2A6
   Evidence: PMID 12091498, 10823918
   KEGG R08390; MetaNetX MNXR103585

4. MAR06701, EC 1.14.-.-
   H+ + NADPH + O2 + retinoate → 4-hydroxy-all-trans-retinoate + H2O + NADP+  (endoplasmic reticulum)
   Genes: CYP26A1
   KEGG R08392

5. MAR06703, EC 1.14.-.-
   4-hydroxy-all-trans-retinoate + H+ + NADPH + O2 → 4-oxo-all-trans-retinoate + 2 H2O + NADP+  (endoplasmic reticulum)
   Genes: CYP26B1

6. MAR08713, EC 2.4.1.17
   retinoate + UDP-glucuronate → retinoyl-glucuronide + UDP  (endoplasmic reticulum)
   Genes: UGT1A1 or UGT1A8 or UGT1A10
   KEGG R02902; MetaNetX MNXR105100

7. MAR06649, EC 1.14.14.1
   H+ + NADPH + O2 + retinal → 4-OH-retinal + H2O + NADP+  (endoplasmic reticulum)
   Genes: CYP1A2
   Evidence: PMID 9647871
   MetaNetX MNXR103570

8. MAR06650
   retinal → 9-cis-retinal  (endoplasmic reticulum)
   Genes: RBP2 or RBP1
   Evidence: PMID 9647871
   MetaNetX MNXR103423

9. MAR06652, EC 1.2.1.36
   9-cis-retinal + H2O + NAD+ ⇌ 9-cis-retinoate + 2 H+ + NADH  (endoplasmic reticulum)
   Genes: ALDH1A2 or ALDH1A1
   Evidence: PMID 11007799, 11279029, 10559215
   Rhea 42087, 42084; MetaNetX MNXR103565

10. MAR06660
   9-cis-retinoate → retinoate  (endoplasmic reticulum)
   Evidence: PMID 9647871
   MetaNetX MNXR103714 Closed in the default model.

11. MAR06665, EC 1.14.-.-
   9-cis-retinoate + NADPH + O2 → 4-oxo-9-cis-retinoate + H+ + H2O + NADP+  (endoplasmic reticulum)
   Genes: CYP26B1
   Evidence: PMID 12091498, 10823918
   MetaNetX MNXR103583

12. MAR06669, EC 2.4.1.17
   4-oxo-9-cis-retinoate + UDP-glucuronate → 4-oxo-9-cis-retinoyl-beta-glucuronide + UDP  (endoplasmic reticulum)
   Genes: UGT2B10 or UGT2A3 or UGT2B28 or UGT3A1 or UGT2B4 or UGT1A6 or UGT3A2 or UGT2B7 or UGT2A1 or UGT2B15 or UGT2B17 or UGT2B11 or UGT1A5 or UGT1A9 or UGT1A1 or UGT1A8 or UGT1A10 or UGT1A3 or UGT1A7 or UGT1A4
   Evidence: PMID 8295481
   MetaNetX MNXR103628

13. MAR06654, EC 1.14.14.1
   9-cis-retinal + H+ + NADPH + O2 → 4-OH-9-cis-retinal + H2O + NADP+  (endoplasmic reticulum)
   Genes: CYP1A2
   Evidence: PMID 9647871
   MetaNetX MNXR103568

14. MAR06656, EC 1.14.14.1
   4-OH-9-cis-retinal + H+ + NADPH + O2 → 4-oxo-9-cis-retinal + 2 H2O + NADP+  (endoplasmic reticulum)
   Genes: CYP1A2

15. MAR06673
   13-cis-retinal ⇌ retinal  (endoplasmic reticulum)
   Evidence: PMID 9647871
   MetaNetX MNXR103713

16. MAR06633, EC 1.1.1.1, 1.1.1.105
   NAD+ + retinol → H+ + NADH + retinal  (endoplasmic reticulum)
   Genes: HSD17B6 or RDH5 or ADHFE1 or SDR16C5 or ADH6 or ADH1A or ADH7 or ADH1B or ADH5 or ADH4 or ADH1C
   KEGG R02124; MetaNetX MNXR103439 Closed in the default model.

17. MAR06636, EC 3.1.1.1, 3.1.1.3
   H2O + retinyl-ester → H+ + retinol + fatty acid pool  (cytosol)
   Genes: PNPLA4 or LIPE or PNPLA3 or LIPG or AADAC or DAGLA or RBP4 or CES5A or DAGLB or LIPC or CEL or CES3 or CES2 or PNLIP or PNPLA2 or LIPF or PNLIPRP1 or CES1 or PNLIPRP3 or PNLIPRP2 Closed in the default model.

18. MAR06630, EC 1.1.1.300
   NADP+ + retinol → H+ + NADPH + retinal  (cytosol)
   Genes: RDH11 or DHRS9 or RDH8 or RDH10 or RDH12 or DHRS3
   KEGG R08379; MetaNetX MNXR103440 Closed in the default model.

19. MAR06646, EC 1.2.1.36
   H2O + NAD+ + retinal → 2 H+ + NADH + retinoate  (cytosol)
   Genes: ALDH1A2 or ALDH1A1
   Rhea 16178, 16177; KEGG R02123; MetaNetX MNXR103412 Closed in the default model.

20. MAR06657, EC 1.14.14.1
   H+ + NADPH + O2 + retinoate → 18-hydroxy-all-trans-retinoate + H2O + NADP+  (cytosol)
   Genes: CYP3A43 or CYP2D6 or CYP3A5 or CYP2C18 or CYP2E1 or CYP2J2 or CYP19A1 or CYP1B1 or CYP2C9 or CYP2C8 or CYP1A1 or CYP1A2 or CYP4B1 or CYP2U1 or CYP3A4 or CYP3A7 or CYP2C19 or CYP2S1 or CYP4F11 or CYP4Z1 or CYP4F12 or CYP4X1 or CYP4F8 or CYP2B6 or CYP2F1 or CYP2A13 or CYP2A7 or CYP2A6
   Evidence: PMID 12091498, 10823918
   KEGG R08390; MetaNetX MNXR103585

21. MAR06700, EC 1.14.-.-
   H+ + NADPH + O2 + retinoate → 4-hydroxy-all-trans-retinoate + H2O + NADP+  (cytosol)
   Genes: CYP26A1
   KEGG R08392

22. MAR06702, EC 1.14.-.-
   4-hydroxy-all-trans-retinoate + H+ + NADPH + O2 → 4-oxo-all-trans-retinoate + 2 H2O + NADP+  (cytosol)
   Genes: CYP26B1

23. MAR08698
   2 H+ + NADPH + retinoate → H2O + NADP+ + retinal  (cytosol)
   MetaNetX MNXR103413 Closed in the default model.

24. MAR06648, EC 1.14.14.1
   H+ + NADPH + O2 + retinal → 4-OH-retinal + H2O + NADP+  (cytosol)
   Genes: CYP1A2
   Evidence: PMID 9647871
   MetaNetX MNXR103569

25. MAR06651
   retinal → 11-cis-retinal  (cytosol)
   Genes: RBP2 or RBP1
   KEGG R02126; MetaNetX MNXR103422 Closed in the default model.

26. MAR06638, EC 1.1.1.105
   11-cis-retinal + H+ + NADH → 11-cis-retinol + NAD+  (cytosol)
   Genes: HSD17B6 or RDH5 or RDH16 or RLBP1 or DHRS4 or SDR16C5 or DHRS4L2 or RBP3
   Rhea 42063, 42060; KEGG R03048; MetaNetX MNXR107910 Closed in the default model.

27. MAR08711
   11-cis-retinol ⇌ retinol  (cytosol)
   KEGG R02369; MetaNetX MNXR104002

28. MAR06631, EC 1.1.1.1, 1.1.1.105
   NAD+ + retinol → H+ + NADH + retinal  (cytosol)
   Genes: HSD17B6 or RDH5 or ADHFE1 or SDR16C5 or ADH6 or ADH1A or ADH7 or ADH1B or ADH5 or ADH4 or ADH1C
   KEGG R02124; MetaNetX MNXR103439 Closed in the default model.

29. MAR06690
   APE + H+ + H2O ⇌ PE-LD pool + retinal  (cytosol)

30. MAR06691
   A2PE-H2 + H2O ⇌ APE + H+ + retinal  (cytosol)

31. MAR08702
   9-cis-retinal ⇌ retinal  (cytosol)
   MetaNetX MNXR103423

32. MAR06634, EC 1.14.-.-
   NADPH + O2 + retinol → 4-oxoretinol + H+ + H2O + NADP+  (cytosol)
   Genes: CYP26A1

33. MAR06641, EC 1.14.-.-
   H+ + NADPH + O2 + retinol → 4-hydroxyvitamin A1 + H2O + NADP+  (cytosol)
   Genes: CYP26B1
   Evidence: PMID 9581846
   MetaNetX MNXR103582

34. MAR06643
   retinol → 9-cis-retinol  (cytosol)
   Genes: RBP2 or RBP1

35. MAR06645
   retinol → 13-cis-retinol  (cytosol)
   Genes: RBP2 or RBP1

36. MAR08710, EC 1.1.1.315
   13-cis-retinal + H+ + NADH ⇌ 13-cis-retinol + NAD+  (cytosol)
   Genes: RDH5
   Rhea 42059, 42056; MetaNetX MNXR103443

37. MAR08709, EC 1.1.1.105
   11-cis-retinal + H+ + NADPH → 11-cis-retinol + NADP+  (cytosol)
   Genes: HSD17B6 or RDH5 or RDH16 or RLBP1 or DHRS4 or SDR16C5 or DHRS4L2 or RBP3
   Rhea 54915, 54912; KEGG R08380; MetaNetX MNXR96890 Closed in the default model.

38. MAR08700
   H+ + NADPH + O2 + retinoate → 4-hydroxyretinoic acid + H2O + NADP+  (cytosol)
   Genes: CYP2J2 or CYP2C9 or CYP2C8
   KEGG R08392; MetaNetX MNXR103421 Closed in the default model.

39. MAR06637, EC 3.1.1.64
   H2O + retinyl-ester → 11-cis-retinol + H+ + fatty acid pool  (cytosol)
   Genes: RPE65
   KEGG R08388; MetaNetX MNXR111933 Closed in the default model.

40. MAR06642, EC 1.14.-.-
   H+ + NADPH + O2 + retinol → 4-hydroxyvitamin A1 + H2O + NADP+  (endoplasmic reticulum)
   Genes: CYP26B1
   Evidence: PMID 9581846
   MetaNetX MNXR103582

41. MAR06644, EC 1.1.1.105
   9-cis-retinal + H+ + NADH → 9-cis-retinol + NAD+  (cytosol)
   Genes: HSD17B6 or RDH5 or RDH16 or RLBP1 or DHRS4 or SDR16C5 or DHRS4L2 or RBP3
   Rhea 42055, 42052; KEGG R08382 Closed in the default model.

42. MAR06653, EC 1.14.14.1
   9-cis-retinal + H+ + NADPH + O2 → 4-OH-9-cis-retinal + H2O + NADP+  (cytosol)
   Genes: CYP1A2
   Evidence: PMID 9647871
   MetaNetX MNXR103567

43. MAR06655, EC 1.14.14.1
   4-OH-9-cis-retinal + H+ + NADPH + O2 → 4-oxo-9-cis-retinal + 2 H2O + NADP+  (cytosol)
   Genes: CYP1A2

44. MAR06659
   9-cis-retinoate → retinoate  (cytosol)
   Evidence: PMID 9647871
   MetaNetX MNXR103714 Closed in the default model.

45. MAR06664, EC 1.14.-.-
   9-cis-retinoate + NADPH + O2 → 4-oxo-9-cis-retinoate + H+ + H2O + NADP+  (cytosol)
   Genes: CYP26B1
   Evidence: PMID 12091498, 10823918
   MetaNetX MNXR103583

46. MAR06668, EC 2.4.1.17
   4-oxo-9-cis-retinoate + UDP-glucuronate ⇌ 4-oxo-9-cis-retinoyl-beta-glucuronide + UDP  (cytosol)
   Genes: UGT2B10 or UGT2A3 or UGT2B28 or UGT3A1 or UGT2B4 or UGT1A6 or UGT3A2 or UGT2B7 or UGT2A1 or UGT2B15 or UGT2B17 or UGT2B11 or UGT1A5 or UGT1A9 or UGT1A1 or UGT1A8 or UGT1A10 or UGT1A3 or UGT1A7 or UGT1A4
   Evidence: PMID 8295481

47. MAR06672
   13-cis-retinal → retinal  (cytosol)
   Evidence: PMID 9647871
   MetaNetX MNXR103713 Closed in the default model.

48. MAR06674, EC 1.2.1.36
   13-cis-retinal + H2O + NAD+ → 2 H+ + NADH + retinoate  (endoplasmic reticulum)
   Genes: ALDH1A2 or ALDH1A1
   Evidence: PMID 10559215
   MetaNetX MNXR103783 Closed in the default model.

49. MAR06675, EC 1.2.1.36
   13-cis-retinal + H2O + NAD+ ⇌ 13-cis-retinoate + 2 H+ + NADH  (cytosol)
   Genes: ALDH1A2 or ALDH1A1
   Evidence: PMID 10559215, 11007799
   MetaNetX MNXR103414

50. MAR06661
   13-cis-retinoate → retinoate  (cytosol)
   Genes: GSTM1
   Evidence: PMID 9647871 Closed in the default model.

51. MAR06679, EC 2.4.1.17
   13-cis-retinoate + UDP-glucuronate → 13-cis-retinoyl-glucuronide + UDP  (cytosol)
   Genes: UGT2B10 or UGT2A3 or UGT2B28 or UGT3A1 or UGT2B4 or UGT1A6 or UGT3A2 or UGT2B7 or UGT2A1 or UGT2B15 or UGT2B17 or UGT2B11 or UGT1A5 or UGT1A9 or UGT1A1 or UGT1A8 or UGT1A10 or UGT1A3 or UGT1A7 or UGT1A4
   Evidence: PMID 10702251

52. MAR06687, EC 1.14.-.-
   13-cis-retinoate + H+ + NADPH + O2 → 5,8-epoxy-13-cis-retinoate + H2O + NADP+  (cytosol)
   Genes: CYP26B1
   Evidence: PMID 11221542
   MetaNetX MNXR103639

53. MAR06676, EC 1.2.1.36
   13-cis-retinal + H2O + NAD+ ⇌ 13-cis-retinoate + 2 H+ + NADH  (endoplasmic reticulum)
   Genes: ALDH1A2 or ALDH1A1
   Evidence: PMID 10559215, 11007799
   MetaNetX MNXR103414

54. MAR06662
   13-cis-retinoate → retinoate  (endoplasmic reticulum)
   Evidence: PMID 9647871
   MetaNetX MNXR103424 Closed in the default model.

55. MAR06680, EC 2.4.1.17
   13-cis-retinoate + UDP-glucuronate → 13-cis-retinoyl-beta-D-glucuronide + UDP  (endoplasmic reticulum)
   Genes: UGT2B10 or UGT2A3 or UGT2B28 or UGT3A1 or UGT2B4 or UGT1A6 or UGT3A2 or UGT2B7 or UGT2A1 or UGT2B15 or UGT2B17 or UGT2B11 or UGT1A5 or UGT1A9 or UGT1A1 or UGT1A8 or UGT1A10 or UGT1A3 or UGT1A7 or UGT1A4
   Evidence: PMID 10702251

56. MAR06682, EC 1.14.-.-
   13-cis-retinoate + H+ + NADPH + O2 → 4-oxo-13-cis-retinoate + H2O + NADP+  (endoplasmic reticulum)
   Genes: CYP26B1
   Evidence: PMID 12091498, 10823918
   MetaNetX MNXR103584

57. MAR08717, EC 2.4.1.17
   13-cis-retinoate + UDP-glucuronate → 13-cis-retinoyl-glucuronide + UDP  (endoplasmic reticulum)
   Genes: UGT1A1 or UGT1A8 or UGT1A10
   MetaNetX MNXR105101 Closed in the default model.

58. MAR06677, EC 1.14.-.-
   13-cis-retinal + H+ + NADPH + O2 → 4-OH-13-cis-retinal + H2O + NADP+  (cytosol)
   Genes: CYP26A1
   Evidence: PMID 9647871
   MetaNetX MNXR103566

59. MAR06678, EC 1.14.-.-
   13-cis-retinal + H+ + NADPH + O2 → 4-OH-13-cis-retinal + H2O + NADP+  (endoplasmic reticulum)
   Genes: CYP26A1
   Evidence: PMID 9647871
   MetaNetX MNXR103566

60. MAR06692
   A2PE-H2 + FAD ⇌ A2PE + FADH2  (cytosol)

61. MAR06693
   A2PE + H2O ⇌ H+ + N-retinylidene-N-retinylethanolamine + phosphatidate-LD-PE pool  (cytosol)

62. MAR08697, EC 3.1.6.14
   beta-carotene + O2 → 2 retinal  (cytosol)
   Genes: BCO1
   KEGG R00032; MetaNetX MNXR96222

63. MAR08699
   13-cis-retinal + H2O + NADP+ → 13-cis-retinoate + 2 H+ + NADPH  (cytosol)
   MetaNetX MNXR103415 Closed in the default model.

Genes: RDH11, DHRS9, RDH8, RDH10, RDH12, DHRS3, HSD17B6, RDH5, ADHFE1, SDR16C5, ADH6, ADH1A, ADH7, ADH1B, ADH5, ADH4, ADH1C, CYP26A1, PNPLA4, LIPE, PNPLA3, LIPG, AADAC, DAGLA, RBP4, CES5A, DAGLB, LIPC, CEL, CES3, CES2, PNLIP, PNPLA2, LIPF, PNLIPRP1, CES1, PNLIPRP3, PNLIPRP2, RPE65, RDH16, RLBP1, DHRS4, DHRS4L2, RBP3, CYP26B1, RBP2, RBP1, ALDH1A2, ALDH1A1, CYP1A2, CYP3A43, CYP2D6, CYP3A5, CYP2C18, CYP2E1, CYP2J2, CYP19A1, CYP1B1, CYP2C9, CYP2C8, CYP1A1, CYP4B1, CYP2U1, CYP3A4, CYP3A7, CYP2C19, CYP2S1, CYP4F11, CYP4Z1, CYP4F12, CYP4X1, CYP4F8, CYP2B6, CYP2F1, CYP2A13, CYP2A7, CYP2A6, GSTM1, UGT2B10, UGT2A3, UGT2B28, UGT3A1, UGT2B4, UGT1A6, UGT3A2, UGT2B7, UGT2A1, UGT2B15, UGT2B17, UGT2B11, UGT1A5, UGT1A9, UGT1A1, UGT1A8, UGT1A10, UGT1A3, UGT1A7, UGT1A4, BCO1

Subsystem: Retinol metabolism